Cholesterol metabolism in Corynebacterium matruchotii NCTC10254
Subsystem of AGORA2 Corynebacterium matruchotii NCTC10254, a genome-scale metabolic model of Corynebacterium matruchotii NCTC10254, version 2.01. It holds 3 reactions and 2 genes.

1. Dimethylallyltranstransferase (DMATT), EC 2.5.1.1
   Dimethylallyl diphosphate + Isopentenyl diphosphate → Geranyl diphosphate + Diphosphate  (cytosol)
   Genes: unknown gene and DR045_RS04905 and unknown genes

2. Geranyltranstransferase (GRTT), EC 2.5.1.10
   Geranyl diphosphate + Isopentenyl diphosphate → Farnesyl diphosphate + Diphosphate  (cytosol)
   Genes: DR045_RS02665 or unknown genes and DR045_RS04905 and unknown gene)

3. Farnesyltranstransferase (FRTT), EC 2.5.1.29
   Farnesyl diphosphate + Isopentenyl diphosphate → 2-trans,6-trans,10-trans-geranylgeranyl diphosphate(3-) + Diphosphate  (cytosol)
   Genes: DR045_RS02665 or DR045_RS04905

Genes: DR045_RS04905, DR045_RS02665